Lactobacillus acidipiscis DSM 15836 (Tjmoutinho/Lactobacillus): genome-scale metabolic model of Ligilactobacillus acidipiscis DSM 15836
File 1423716.3.xml in the GitHub repository Tjmoutinho/Lactobacillus.

The model has 1007 reactions, 1077 metabolites and 545 genes. Metabolites by compartment: cytosol 979, extracellular 98.
The model file names no subsystems; reactions are grouped by the subsystem or pathway that their identifiers have in BiGG, VMH, KEGG or MetaCyc, so a group may be only a fragment of its pathway.

Subsystems (reactions, genes):
- Reactions with no subsystem: 259, 212
- Transport: 102, 96
- Exchange and demand reactions: 99, 0
- Purine metabolism: 42, 31
- Pyrimidine metabolism: 40, 33
- Glycolysis / Gluconeogenesis: 22, 32
- Fatty acid biosynthesis: 18, 5
- Galactose metabolism: 16, 26
- Porphyrin and chlorophyll metabolism: 16, 4
- Arginine and proline metabolism: 15, 10
- Glycine, serine and threonine metabolism: 14, 16
- Pentose phosphate pathway: 14, 17
- Amino sugar and nucleotide sugar metabolism: 13, 17
- Alanine, aspartate and glutamate metabolism: 12, 15
- Ubiquinone and other terpenoid-quinone biosynthesis: 12, 6
- Pentose and glucuronate interconversions: 11, 17
- Pantothenate and CoA biosynthesis: 10, 5
- Glycerophospholipid metabolism: 10, 8
- Pyruvate metabolism: 10, 22
- Propanoate metabolism: 9, 12
- One carbon pool by folate: 9, 7
- Terpenoid backbone biosynthesis: 9, 11
- Primary bile acid biosynthesis: 8, 5
- Nicotinate and nicotinamide metabolism: 8, 8
- Peptidoglycan biosynthesis: 7, 5
- Starch and sucrose metabolism: 7, 13
- Streptomycin biosynthesis: 7, 9
- Fatty acid elongation: 7, 1
- Lysine biosynthesis: 7, 4
- Naphthalene degradation: 7, 5
- Cysteine and methionine metabolism: 6, 6
- Anthocyanin biosynthesis: 6, 1
- Fructose and mannose metabolism: 6, 8
- Folate biosynthesis: 6, 2
- Vitamin B6 metabolism: 5, 2
- Glycerolipid metabolism: 5, 10
- Glyoxylate and dicarboxylate metabolism: 5, 3
- Atrazine degradation: 4, 2
- Geraniol degradation: 4, 2
- Valine, leucine and isoleucine degradation: 4, 2
- Retinol metabolism: 4, 5
- Butanoate metabolism: 4, 4
- Thiamine metabolism: 4, 4
- Histidine metabolism: 4, 5
- Glutathione metabolism: 4, 8
- Sphingolipid metabolism: 3, 2
- Methane metabolism: 3, 6
- alpha-Linolenic acid metabolism: 3, 1
- Citrate cycle (TCA cycle): 3, 3
- beta-Alanine metabolism: 3, 4
- Taurine and hypotaurine metabolism: 3, 4
- Inositol phosphate metabolism: 3, 2
- Fatty Acid Degradation: 3, 5
- Phenylalanine metabolism: 3, 3
- Steroid biosynthesis: 3, 1
- superpathway of chorismate metabolism: 3, 1
- Drug metabolism - cytochrome P450: 3, 4
- Tryptophan metabolism: 3, 3
- D-Glutamine and D-glutamate metabolism: 3, 3
- Benzoate degradation: 2, 2
- Limonene and pinene degradation: 2, 1
- glycerol-3-phosphate to cytochrome bo oxidase electron transfer: 2, 1
- Ascorbate and aldarate metabolism: 2, 2
- Riboflavin metabolism: 2, 2
- Carbon fixation in photosynthetic organisms: 2, 3
- Arachidonic acid metabolism: 2, 3
- Ether lipid metabolism: 2, 1
- Polycyclic aromatic hydrocarbon degradation: 2, 1
- Lysine degradation: 2, 1
- Chloroalkane and chloroalkene degradation: 2, 4
- D-Alanine metabolism: 2, 2
- Carotenoid biosynthesis: 2, 3
- Glycosphingolipid biosynthesis - ganglio series: 2, 2
- Tyrosine metabolism: 2, 9
- glycine betaine biosynthesis IV (from glycine): 2, 0
- S-adenosyl-L-methionine cycle I: 1, 1
- (aminomethyl)phosphonate degradation: 1, 1
- Phosphonate and phosphinate metabolism: 1, 1
- 2-deoxy-D-glucose 6-phosphate degradation: 1, 1
- spermine and spermidine degradation I: 1, 1
- pyruvate fermentation to opines: 1, 1
- poly(ribitol phosphate) wall teichoic acid biosynthesis I (B. subtilis): 1, 1
- fructan biosynthesis: 1, 1
- glycerol degradation I: 1, 4
- citrate lyase activation: 1, 1
- Clavulanic acid biosynthesis: 1, 2
- acetyl-CoA fermentation to butanoate II: 1, 1
- Synthesis and degradation of ketone bodies: 1, 1
- Lipoic acid metabolism: 1, 2
- succinoglycan biosynthesis: 1, 1
- Flavone and flavonol biosynthesis: 1, 1
- rubber biosynthesis: 1, 1
- Nitrogen metabolism: 1, 1
- Phenylalanine, tyrosine and tryptophan biosynthesis: 1, 1
- sophoraflavanone G biosynthesis: 1, 1
- glycerol degradation V: 1, 3
- heterolactic fermentation: 1, 2
- ATP biosynthesis: 1, 5
- Lipopolysaccharide biosynthesis: 1, 1
- superpathway of methylglyoxal degradation: 1, 4
- aerobic respiration I (cytochrome c): 1, 1
- dibenzothiophene desulfurization: 1, 9
- lactose degradation II: 1, 1
- Toluene degradation: 1, 1
- Cyanoamino acid metabolism: 1, 1
- Metabolism of xenobiotics by cytochrome P450: 1, 4
- L-lysine biosynthesis V: 1, 1
- superpathway of cytosolic glycolysis (plants), pyruvate dehydrogenase and TCA cycle: 1, 2
- Drug metabolism - other enzymes: 1, 2
- C5-Branched dibasic acid metabolism: 1, 1
- sedoheptulose bisphosphate bypass: 1, 4
- pentose phosphate pathway (oxidative branch) I: 1, 1
- superpathway of pentose and pentitol degradation: 1, 2
- enterobacterial common antigen biosynthesis: 1, 0
- L-leucine degradation I: 1, 0
- superpathway of ergosterol biosynthesis I: 1, 0
- L-isoleucine degradation I: 1, 0

Biomass reaction GramPositiveBiomass auto biomass: 41.2914 ATP + 0.00793966 NAD + 0.00793966 NADP + 0.00793966 CoA + 0.00793966 FAD + 0.00793966 Pyridoxal phosphate + 0.00793966 S-Adenosyl-L-methionine + 0.261005 L-Glutamate + 0.00793966 Heme + 0.00793966 Mn2+ + 0.409331 Glycine + 0.00793966 Zn2+ + 0.267561 L-Alanine + 0.0424026 GTP + 0.323695 L-Lysine + 0.148326 L-Aspartate + 0.00793966 GSH + 0.00793966 Sulfate + 0.193398 L-Arginine + 0.0261242 CTP + 0.261005 L-Glutamine + 0.216753 L-Serine + 0.00793966 TPP + 0.00793966 Cu2+ + 0.113498 L-Methionine + 0.0282247 UTP + 0.00793966 Ca2+ + 0.0544956 L-Tryptophan + 0.176189 L-Phenylalanine + 41.257 H+ + 0.11104 L-Tyrosine + 0.056954 L-Cysteine + 0.00793966 Tetrahydrofolate + 0.00793966 Cl- + 0.34746 L-Leucine + 0.0163785 dATP + 0.00793966 Putrescine + 0.0819482 L-Histidine + 0.161028 L-Proline + 0.148326 L-Asparagine + 0.00793966 Co2+ + 0.307716 L-Valine + 0.186842 L-Threonine + 0.00793966 Calomide + 0.00793966 10-Formyltetrahydrofolate + 0.00793966 K+ + 0.00793966 Riboflavin + 0.0104979 dGTP + 0.00793966 Mg + 0.00793966 Spermidine + 0.270429 L-Isoleucine + 0.00793966 5-Methyltetrahydrofolate + 0.0104979 dCTP + 0.0163785 TTP + 0.00793966 Siroheme + 0.00180606 Bactoprenyl diphosphate + 0.00793966 Fe2+ + 0.00793966 fe3 + 0.00180606 tcam + 0.00793966 ACP + 0.00793966 2-Demethylmenaquinone 8 + 0.00793966 Menaquinone 8 + 0.00858713 phosphatidylethanolamine dioctadecanoyl + 0.00858713 Phosphatidylglycerol dioctadecanoyl + 0.00793966 Ubiquinone-8 + 0.00180606 Peptidoglycan polymer (n subunits) + 0.00180606 glycerol teichoic acid (n=45), linked, unsubstituted + 0.00180606 glycerol teichoic acid (n=45), linked, D-ala substituted + 0.00180606 glycerol teichoic acid (n=45), linked, glucose substituted + 0.00858713 Diisoheptadecanoylphosphatidylethanolamine + 0.00858713 Dianteisoheptadecanoylphosphatidylethanolamine + 0.00858713 Diisoheptadecanoylphosphatidylglycerol + 0.00858713 Dianteisoheptadecanoylphosphatidylglycerol + 0.00180606 Stearoyllipoteichoic acid (n=24), linked, unsubstituted + 0.00180606 Isoheptadecanoyllipoteichoic acid (n=24), linked, unsubstituted + 0.00180606 Anteisoheptadecanoyllipoteichoic acid (n=24), linked, unsubstituted + 0.00180606 Stearoyllipoteichoic acid (n=24), linked, glucose substituted + 0.00180606 Isoheptadecanoyllipoteichoic acid (n=24), linked, glucose substituted + 0.00180606 Anteisoheptadecanoyllipoteichoic acid (n=24), linked, glucose substituted + 0.00180606 Stearoyllipoteichoic acid (n=24), linked, N-acetyl-D-glucosamine + 0.00180606 Isoheptadecanoyllipoteichoic acid (n=24), linked, N-acetyl-D-glucosamine + 0.00180606 Anteisoheptadecanoyllipoteichoic acid (n=24), linked, N-acetyl-D-glucosamine + 0.00180606 Stearoyllipoteichoic acid (n=24), linked, D-alanine substituted + 0.00180606 Isoheptadecanoyllipoteichoic acid (n=24), linked, D-alanine substituted + 0.00180606 Anteisoheptadecanoyllipoteichoic acid (n=24), linked, D-alanine substituted + 0.00858713 Stearoylcardiolipin (B. subtilis) + 0.00858713 Isoheptadecanoylcardiolipin (B. subtilis) + 0.00858713 Anteisoheptadecanoylcardiolipin (B. subtilis) + Protein biosynthesis + DNA replication + RNA transcription => 45.354 H2O + 41.257 ADP + 41.2491 Phosphate + 0.184899 PPi + 0.00793966 Dimethylbenzimidazole + 0.00793966 Cobinamide + Biomass + 0.00793966 apo-ACP + 0.00722423 Peptidoglycan polymer (n-1 subunits)